Galactose metabolism in an organism or community that the file does not name
Subsystem of SRR9274793.asm1 (Gibbons-Lab/2021_microbiome_course_data), a genome-scale metabolic model of an organism or community that the file does not name. It holds 3 reactions and 2 genes.
The model file names no subsystems; reactions are grouped by the subsystem or pathway that their identifiers have in BiGG, VMH, KEGG or MetaCyc, so a group may be only a fragment of its pathway.

1. Galactose-6-phosphate isomerase (GAL6PI)
   D-Galactose 6-phosphate ⇌ D-Tagatose 6-phosphate  (cytosol)

2. Galactose 1 phosphate uridylyltransferase (GALT), EC 2.7.7.10, 2.7.7.64
   Alpha-D-Galactose 1-phosphate + H+ + UTP ⇌ Diphosphate + UDPgalactose  (cytosol)
   Genes: k141_151_111

3. Raffinose galactohydrolase (RAFGH), EC 3.2.1.22
   H2O + Raffinose → D-Galactose + Sucrose  (cytosol)
   Genes: k141_219_43